1768.39 (emmamglass/ProbioticsAndWomensHealth): Inositol phosphate metabolism
Organism: Mycobacterium kansasii
3 reactions and 3 genes.
The model file names no subsystems; reactions are grouped by the subsystem or pathway that their identifiers have in BiGG, VMH, KEGG or MetaCyc, so a group may be only a fragment of its pathway.
Identifiers like mkn:MKAN_25370 are KEGG genes, often of other species, which seem to stand in for this genome's matching genes.

- Inositol 1-phosphate + H2O → Phosphate + L-Inositol in the cytosol. 1D-myo-Inositol 1-phosphate phosphohydrolase (EC 3.1.3.25), encoded by mkn:MKAN_25370 or mkn:MKAN_27870.
- Inositol 4-phosphate + H2O → Phosphate + L-Inositol in the cytosol. 1D-myo-Inositol 4-phosphate phosphohydrolase (EC 3.1.3.25), encoded by mkn:MKAN_25370 or mkn:MKAN_27870.
- Phytate + H2O ⇌ Inositol 1,2,4,5,6-pentakisphosphate + Phosphate in the cytosol. Myo-Inositol-Hexaphosphate 3-Phosphohydrolase (EC 3.1.3.62, 3.1.3.8), encoded by nop:Nos7524_1774.

Genes: mkn:MKAN_25370, mkn:MKAN_27870, nop:Nos7524_1774